Terpenoid backbone biosynthesis in Acinetobacter guillouiae NIPH 991
Subsystem of AGORA2 Acinetobacter guillouiae NIPH 991, a genome-scale metabolic model of Acinetobacter guillouiae NIPH 991, version 2.01. It holds 14 reactions and 8 genes.

- Glyceraldehyde 3-phosphate + H+ + Pyruvate → CO2 + 1-deoxy-D-xylulose 5-phosphate in the cytosol. 1-deoxy-D-xylulose 5-phosphate synthase (EC 4.1.3.37), encoded by F964_RS01085.
- 1-deoxy-D-xylulose 5-phosphate + H+ + NADPH ⇌ 2-C-methyl-D-erythritol 4-phosphate + NADP+ in the cytosol. 1-deoxy-D-xylulose reductoisomerase, reversible (EC 1.1.1.267), encoded by F964_RS16950.
- 2-C-methyl-D-erythritol 4-phosphate + CTP + H+ → 4-(cytidine 5-diphospho)-2-C-methyl-D-erythritol + Diphosphate in the cytosol. 2-C-methyl-D-erythritol 4-phosphate cytidylyltransferase (EC 2.7.7.60), encoded by F964_RS16195.
- 4-(cytidine 5-diphospho)-2-C-methyl-D-erythritol + ATP → 2-phospho-4-(cytidine 5-diphospho)-2-C-methyl-D-erythritol + ADP + H+ in the cytosol. 4-(cytidine 5-diphospho)-2-C-methyl-D-erythritol kinase (EC 2.7.1.148), encoded by F964_RS09580.
- 2-phospho-4-(cytidine 5-diphospho)-2-C-methyl-D-erythritol → 2-C-methyl-D-erythritol 2,4-cyclodiphosphate + CMP in the cytosol. 2-C-methyl-D-erythritol 2,4-cyclodiphosphate synthase (EC 4.6.1.12), encoded by F964_RS14765.
- 2-C-methyl-D-erythritol 2,4-cyclodiphosphate + NADH → 1-hydroxy-2-methyl-2-(E)-butenyl 4-diphosphate + H2O + NAD+ in the cytosol. 2C-methyl-D-erythritol 2,4 cyclodiphosphate dehydratase (EC 1.17.7.1), encoded by F964_RS01770.
- 1-hydroxy-2-methyl-2-(E)-butenyl 4-diphosphate + H+ + NADH → Dimethylallyl diphosphate + H2O + NAD+ in the cytosol. 1-hydroxy-2-methyl-2-(E)-butenyl 4-diphosphate reductase (dmpp) (EC 1.17.1.2), encoded by F964_RS06235.
- 1-hydroxy-2-methyl-2-(E)-butenyl 4-diphosphate + H+ + NADPH ⇌ Dimethylallyl diphosphate + H2O + NADP+ in the cytosol. 4-hydroxy-3-methylbut-2-enyl diphosphate reductase (NADP), reversible (EC 1.17.1.2), encoded by F964_RS06235.
- 1-hydroxy-2-methyl-2-(E)-butenyl 4-diphosphate + H+ + NADH → H2O + Isopentenyl diphosphate + NAD+ in the cytosol. 1-hydroxy-2-methyl-2-(E)-butenyl 4-diphosphate reductase (ipdp) (EC 1.17.1.2), encoded by F964_RS06235.
- all-trans-Heptaprenyl diphosphate + Isopentenyl diphosphate → all-trans-Octaprenyl diphosphate + Diphosphate in the cytosol. all-trans-Heptaprenyltransferase (EC 2.5.1.90), no gene assigned.
- all-trans-Hexaprenyl diphosphate + Isopentenyl diphosphate → all-trans-Heptaprenyl diphosphate + Diphosphate in the cytosol. trans-hexaprenyltranstransferase (EC 2.5.1.30), no gene assigned.
- Farnesyl diphosphate + 3 Isopentenyl diphosphate → all-trans-Hexaprenyl diphosphate + 3 Diphosphate in the cytosol. Hexaprenyl-pyrophosphate-synthase (EC 2.5.1.83), no gene assigned.
- 1-hydroxy-2-methyl-2-(E)-butenyl 4-diphosphate + H+ + NADPH → H2O + Isopentenyl diphosphate + NADP+ in the cytosol. isopentenyl-diphosphateNAD(P)+ oxidoreductase (EC 1.17.1.2), encoded by F964_RS06235.
- 4-hydroxybenzoate + all-trans-Nonaprenyl diphosphate; solanesyl diphosphate ⇌ Nonaprenyl-4-hydroxybenzoate + Diphosphate in the cytosol. solanesyl-diphosphate:4-hydroxybenzoate nonaprenyltransferase, encoded by F964_RS11145.

Genes: F964_RS09580, F964_RS06235, F964_RS16950, F964_RS01085, F964_RS01770, F964_RS14765, F964_RS16195, F964_RS11145